Organism: Escherichia coli
Category: Metabolite Pathway / Metabolic

Description:
Phospholipids are membrane components in E. coli. The major phospholipids of E. coli are phosphatidylethanolamine, phosphatidylglycerol, and cardiolipin. All phospholipids contain sn-glycerol-3-phosphate esterified with fatty acids at the sn-1 and sn-2 positions. The reaction starts from a glycerone phosphate (dihydroxyacetone phosphate) produced in glycolysis. The glycerone phosphate is transformed into an sn-glycerol 3-phosphate (glycerol 3 phosphate) by NADPH-driven glycerol-3-phosphate dehydrogenase. sn-Glycerol 3-phosphate is transformed to a 1-acyl-sn-glycerol 3-phosphate (lysophosphatidic acid). This can be achieved by an sn-glycerol-3-phosphate acyltransferase that interacts either with a long-chain acyl-CoA or with an acyl-[acp]. The 1-acyl-sn-glycerol 3-phosphate is transformed into a 1,2-diacyl-sn-glycerol 3-phosphate (phosphatidic acid) through a 1-acylglycerol-3-phosphate O-acyltransferase. This compound is then converted into a CPD-diacylglycerol through a CTP phosphatidate cytididyltransferase. CPD-diacylglycerol can be transformed either into an L-1-phosphatidylserine or an L-1-phosphatidylglycerol-phosphate through a phosphatidylserine synthase or a phosphatidylglycerophosphate synthase, respectively. The L-1-phosphatidylserine transforms into L-1-phosphatidylethanolamine through a phosphatidylserine decarboxylase. On the other hand, L-1-phosphatidylglycerol-phosphate gets transformed into an L-1-phosphatidyl-glycerol through a phosphatidylglycerophosphatase. These 2 products combine to produce a cardiolipin and an ethanolamine. The L-1 phosphatidyl-glycerol can also interact with cardiolipin synthase resulting in a glycerol and a cardiolipin.

Reactions:
1. Dihydroxyacetone phosphate + Hydrogen Ion + NADPH => NADP + Glycerol 3-phosphate; enzyme: glycerol-3-phosphate dehydrogenase (aerobic) (gpsA); EC 1.1.1.94
2. Acyl carrier protein (acpP) + Glycerol 3-phosphate => Acyl carrier protein (acpP) + LPA(18:1(9Z)/0:0); enzyme: Glycerol-3-phosphate acyltransferase (plsB)
3. LPA(18:1(9Z)/0:0) + Stearoyl-CoA => Coenzyme A + DG(19:1(9Z)/18:1(9Z)/0:0); enzyme: 1-acyl-sn-glycerol-3-phosphate acyltransferase (plsC)
4. Acyl carrier protein (acpP) + LPA(18:1(9Z)/0:0) => Acyl carrier protein (acpP) + DG(19:1(9Z)/18:1(9Z)/0:0); enzyme: 1-acyl-sn-glycerol-3-phosphate acyltransferase (plsC)
5. Octadecenoyl-CoA (N-C18:1CoA) + Glycerol 3-phosphate => Coenzyme A + LPA(18:1(9Z)/0:0); enzyme: Glycerol-3-phosphate acyltransferase (plsB)
6. 2 DG(12:0(3-OH)/19:0cycv8c/0:0) + Cytidine triphosphate + Hydrogen Ion => 2 CDP-DG(12:0(3-OH)/19:0cycv8c) + Pyrophosphate; enzyme: Phosphatidate cytidylyltransferase (cdsA)
7. 2 CDP-DG(12:0(3-OH)/19:0cycv8c) + Glycerol 3-phosphate => Cytidine monophosphate + 2 PGP(12:0(3-OH)/19:0cycv8c) + Hydrogen Ion; enzyme: CDP-diacylglycerol--glycerol-3-phosphate 3-phosphatidyltransferase (pgsA)
8. 2 PGP(12:0(3-OH)/19:0cycv8c) + Water => 2 PG(12:0(3-OH)/19:0cycv8c) + Phosphate; enzyme: phosphatidylglycerophosphatase (pgpB, pgpA)
9. 2 PG(12:0(3-OH)/19:0cycv8c) => Glycerol + CL(12:0(3-OH)/19:0cycv8c/12:0(3-OH)/19:0cycv8c); enzyme: cardiolipin synthase (clsB, clsA)

Linked pathways:
glycolysis and pyruvate dehydrogenase (SMP00807)

Proteins:
1-acyl-sn-glycerol-3-phosphate acyltransferase (plsC, P26647); Cardiolipin synthase (clsA, P0A6H8); Glycerol-3-phosphate dehydrogenase [NAD(P)+] (gpsA, P0A6S7); Phosphatidylglycerophosphatase A (pgpA, P18200); Putative cardiolipin synthase ybhO (clsB, P0AA84); Acyl carrier protein (acpP, P0A6A8); Glycerol-3-phosphate acyltransferase (plsB, P0A7A7); CDP-diacylglycerol--glycerol-3-phosphate 3-phosphatidyltransferase (pgsA, P0ABF8); Phosphatidate cytidylyltransferase (cdsA, P0ABG1); Phosphatidylglycerophosphatase B (pgpB, P0A924)

Metabolites:
CDP-DG(12:0(3-OH)/19:0cycv8c); CL(12:0(3-OH)/19:0cycv8c/12:0(3-OH)/19:0cycv8c); Coenzyme A; Cytidine monophosphate; Cytidine triphosphate; DG(12:0(3-OH)/19:0cycv8c/0:0); DG(19:1(9Z)/18:1(9Z)/0:0); Dihydroxyacetone phosphate; Glycerol; Glycerol 3-phosphate; Hydrogen Ion; LPA(18:1(9Z)/0:0); NADP; NADPH; Octadecenoyl-CoA (N-C18:1CoA); PG(12:0(3-OH)/19:0cycv8c); PGP(12:0(3-OH)/19:0cycv8c); Phosphate; Pyrophosphate; Stearoyl-CoA; Water

References:
PMID 26443744, PMID 8041620, PMID 9278503, PMID 16738553, PMID 10074094, PMID 6251087, PMID 6997313, PMID 1557036, PMID 2995358, PMID 2002065, PMID 9205837, PMID 3042771, PMID 7610040, PMID 3003065, PMID 8195097, PMID 9097040, PMID 2846511, PMID 8940025

Pathway: Phospholipid Biosynthesis CL(12:0(3-OH)/19:0cycw7/12:0(3-OH)/19:0cycw7) (SMP0001939, PW001925)